Fatty acid oxidation in Caldibacillus thermoamylovorans
Subsystem of Bacillus_thermoamylovorans (opencobra/cobratoolbox), a genome-scale metabolic model of Caldibacillus thermoamylovorans. It holds 19 reactions and 14 genes.

1. acetyl-CoA C-acyltransferase (butanoyl-CoA) (r) (ACACT2r), EC 2.3.1.16, 2.3.1.9
   Acetyl-CoA + Butanoyl-CoA <-> Coenzyme A + 3-Oxohexanoyl-CoA  (cytosol)
   Genes: g.239847.CDS.3660 or (g.239847.CDS.3387 or g.239847.CDS.2831 or g.239847.CDS.2165 or g.239847.CDS.2337) or (g.239847.CDS.2165 or g.239847.CDS.2337 or g.239847.CDS.3387 or g.239847.CDS.2831)

2. acetyl-CoA C-acyltransferase (hexanoyl-CoA) (r) (ACACT3r), EC 2.3.1.9
   Acetyl-CoA + Hexanoyl-CoA (n-C6:0CoA) <-> Coenzyme A + 3-Oxooctanoyl-CoA  (cytosol)
   Genes: g.239847.CDS.3660 or (g.239847.CDS.2831 or g.239847.CDS.3387 or g.239847.CDS.2337 or g.239847.CDS.2165)

3. acetyl-CoA C-acyltransferase (octanoyl-CoA) (r) (ACACT4r), EC 2.3.1.16, 2.3.1.9
   Acetyl-CoA + Octanoyl-CoA (n-C8:0CoA) <-> Coenzyme A + 3-Oxodecanoyl-CoA  (cytosol)
   Genes: g.239847.CDS.3660 or (g.239847.CDS.2337 or g.239847.CDS.2165 or g.239847.CDS.3387 or g.239847.CDS.2831)

4. acetyl-CoA C-acyltransferase (decanoyl-CoA) (r) (ACACT5r), EC 2.3.1.9
   Acetyl-CoA + Decanoyl-CoA (n-C10:0CoA) <-> Coenzyme A + 3-Oxododecanoyl-CoA  (cytosol)
   Genes: g.239847.CDS.3660 or (g.239847.CDS.2337 or g.239847.CDS.2165 or g.239847.CDS.3387 or g.239847.CDS.2831)

5. acetyl-CoA C-acyltransferase (dodecanoyl-CoA) (r) (ACACT6r), EC 2.3.1.16, 2.3.1.9
   Acetyl-CoA + Dodecanoyl-CoA (n-C12:0CoA) <-> Coenzyme A + 3-Oxotetradecanoyl-CoA  (cytosol)
   Genes: g.239847.CDS.3660 or (g.239847.CDS.2831 or g.239847.CDS.3387 or g.239847.CDS.2165 or g.239847.CDS.2337)

6. Acetyl-CoA ACP transacylase (ACOATA), EC 2.3.1.-, 2.3.1.179, 2.3.1.180
   acyl carrier protein + Acetyl-CoA <-> Coenzyme A + Acetyl-ACP  (cytosol)
   Genes: g.239847.CDS.1264 and g.239847.CDS.1548

7. fatty-acid--CoA ligase (tetradecanoate) (FACOAL140)
   ATP + Coenzyme A + tetradecanoate (n-C14:0) <-> AMP + Diphosphate + Tetradecanoyl-CoA (n-C14:0CoA)  (cytosol)
   Genes: g.239847.CDS.1758 or g.239847.CDS.2143 or g.239847.CDS.3353 or g.239847.CDS.1992 or g.239847.CDS.1100 or g.239847.CDS.1113

8. acetyl-CoA C-acyltransferase (tetradecanoyl-CoA) (r) (ACACT7r), EC 2.3.1.155, 2.3.1.16, 2.3.1.9
   Acetyl-CoA + Tetradecanoyl-CoA (n-C14:0CoA) <-> Coenzyme A + 3-oxopalmitoyl-CoA(4-)  (cytosol)
   Genes: g.239847.CDS.3660 or (g.239847.CDS.2337 or g.239847.CDS.2165 or g.239847.CDS.3387 or g.239847.CDS.2831)

9. fatty-acid--CoA ligase (hexadecanoate) (FACOAL160), EC 6.2.1.3
   ATP + Coenzyme A + Hexadecanoate (n-C16:0) <-> AMP + Diphosphate + Palmitoyl-CoA (n-C16:0CoA)  (cytosol)
   Genes: (g.239847.CDS.1100 or g.239847.CDS.1113 or g.239847.CDS.1992 or g.239847.CDS.3353 or g.239847.CDS.1758 or g.239847.CDS.2143) or g.239847.CDS.3353

10. fatty-acid--CoA ligase (hexadecenoate) (FACOAL161)
   ATP + Coenzyme A + Hexadecenoate (n-C16:1) <-> AMP + Diphosphate + Hexadecenoyl-CoA (n-C16:1CoA)  (cytosol)
   Genes: g.239847.CDS.1113 or g.239847.CDS.1100 or g.239847.CDS.1992 or g.239847.CDS.2143 or g.239847.CDS.1758 or g.239847.CDS.3353

11. fatty-acid--CoA ligase (octadecanoate) (FACOAL180), EC 6.2.1.3
   ATP + Coenzyme A + octadecanoate (n-C18:0) <-> AMP + Diphosphate + Stearoyl-CoA (n-C18:0CoA)  (cytosol)
   Genes: g.239847.CDS.1100 or g.239847.CDS.1113 or g.239847.CDS.1992 or g.239847.CDS.3353 or g.239847.CDS.2143 or g.239847.CDS.1758

12. fatty-acid--CoA ligase (octadecenoate) (FACOAL181)
   ATP + Coenzyme A + octadecenoate (n-C18:1) <-> AMP + Diphosphate + Octadecenoyl-CoA (n-C18:1CoA)  (cytosol)
   Genes: g.239847.CDS.1992 or g.239847.CDS.1100 or g.239847.CDS.1113 or g.239847.CDS.3353 or g.239847.CDS.1758 or g.239847.CDS.2143

13. fatty-acid--CoA ligase (ANTEISO15) (FACOALAI15)
   ATP + Coenzyme A + Fatty acid (Anteiso-C15:0) <-> AMP + Diphosphate + fa4coa,Anteiso-C15:0 CoA Anteisopentadecanoyl-CoA  (cytosol)
   Genes: g.239847.CDS.2143 or g.239847.CDS.1758 or g.239847.CDS.3353 or g.239847.CDS.1100 or g.239847.CDS.1113 or g.239847.CDS.1992

14. fatty-acid--CoA ligase (ANTEISO17) (FACOALAI17)
   ATP + Coenzyme A + Fatty acid (Anteiso-C17:0) <-> AMP + Diphosphate + fa12coa,Anteiso-C17:0 CoA Anteisoheptadecanoyl-CoA  (cytosol)
   Genes: g.239847.CDS.1758 or g.239847.CDS.2143 or g.239847.CDS.3353 or g.239847.CDS.1992 or g.239847.CDS.1100 or g.239847.CDS.1113

15. fatty-acid--CoA ligase (ISO14) (FACOALI14)
   ATP + Coenzyme A + Fatty acid (Iso-C14:0) <-> AMP + Diphosphate + fa1coa,Iso-C14:0 CoA Isotetradecanoyl-CoA  (cytosol)
   Genes: g.239847.CDS.1758 or g.239847.CDS.2143 or g.239847.CDS.3353 or g.239847.CDS.1992 or g.239847.CDS.1113 or g.239847.CDS.1100

16. fatty-acid--CoA ligase (ISO15) (FACOALI15)
   ATP + Coenzyme A + Fatty acid (Iso-C15:0) <-> AMP + Diphosphate + fa3coa,Iso-C15:0 CoA Isopentadecanoyl-CoA  (cytosol)
   Genes: g.239847.CDS.1100 or g.239847.CDS.1113 or g.239847.CDS.1992 or g.239847.CDS.3353 or g.239847.CDS.2143 or g.239847.CDS.1758

17. fatty-acid--CoA ligase (ISO16) (FACOALI16)
   ATP + Coenzyme A + Fatty acid (iso-C16:0) <-> AMP + Diphosphate + fa6coa,Iso-C16:0 CoA Isohexadecanoyl-CoA  (cytosol)
   Genes: g.239847.CDS.1992 or g.239847.CDS.1113 or g.239847.CDS.1100 or g.239847.CDS.1758 or g.239847.CDS.2143 or g.239847.CDS.3353

18. fatty-acid--CoA ligase (ISO17) (FACOALI17)
   ATP + Coenzyme A + Fatty acid (Iso-C17:0) <-> AMP + Diphosphate + fa11coa, Iso-C17:0 CoA Isoheptadecanoyl-CoA  (cytosol)
   Genes: g.239847.CDS.2143 or g.239847.CDS.1758 or g.239847.CDS.3353 or g.239847.CDS.1992 or g.239847.CDS.1113 or g.239847.CDS.1100

19. Malonyl-CoA-ACP transacylase (MCOATA), EC 2.3.1.-, 2.3.1.0, 2.3.1.39
   acyl carrier protein + Malonyl-CoA <-> Coenzyme A + Malonyl-[acyl-carrier protein]  (cytosol)
   Genes: g.239847.CDS.1871

Genes: g.239847.CDS.3660, g.239847.CDS.3387, g.239847.CDS.2831, g.239847.CDS.2165, g.239847.CDS.2337, g.239847.CDS.1264, g.239847.CDS.1548, g.239847.CDS.1758, g.239847.CDS.2143, g.239847.CDS.3353, g.239847.CDS.1992, g.239847.CDS.1100, g.239847.CDS.1113, g.239847.CDS.1871